Cardiolipin Biosynthesis CL(a-15:0/i-16:0/i-16:0/i-17:0) (SMP0441513)

Organism: Homo sapiens
Category: Metabolite Pathway / Metabolic

Description:
Cardiolipin (CL) is an important component of the inner mitochondrial membrane where it constitutes about 20% of the total lipid composition. It is essential for the optimal function of numerous enzymes that are involved in mitochondrial energy metabolism (Wikipedia). Cardiolipin biosynthesis occurs mainly in the mitochondria, but there also exists an alternative synthesis route for CDP-diacylglycerol that takes place in the endoplasmic reticulum. This second route may supplement this pathway. All membrane-localized enzymes are coloured dark green in the image. First, dihydroxyacetone phosphate (or glycerone phosphate) from glycolysis is used by the cytosolic enzyme glycerol-3-phosphate dehydrogenase [NAD(+)] to synthesize sn-glycerol 3-phosphate. Second, the mitochondrial outer membrane enzyme glycerol-3-phosphate acyltransferase esterifies an acyl-group to the sn-1 position of sn-glycerol 3-phosphate to form 1-acyl-sn-glycerol 3-phosphate (lysophosphatidic acid or LPA). Third, the enzyme 1-acyl-sn-glycerol-3-phosphate acyltransferase converts LPA into phosphatidic acid (PA or 1,2-diacyl-sn-glycerol 3-phosphate) by esterifying an acyl-group to the sn-2 position of the glycerol backbone. PA is then transferred to the inner mitochondrial membrane to continue cardiolipin synthesis. Fourth, magnesium-dependent phosphatidate cytidylyltransferase catalyzes the conversion of PA into CDP-diacylglycerol. Fifth, CDP-diacylglycerol--glycerol-3-phosphate 3-phosphatidyltransferase synthesizes phosphatidylglycerophosphate (PGP). Sixth, phosphatidylglycerophosphatase and protein-tyrosine phosphatase dephosphorylates PGP to form phosphatidylglycerol (PG). Last, cardiolipin synthase catalyzes the synthesis of cardiolipin by transferring a phosphatidyl group from a second CDP-diacylglycerol to PG. It requires a divalent metal cation cofactor.

References:
PMID 16678169, PMID 21173190, PMID 22409430, PMID 16460752, PMID 24549054, PMID 7772607, PMID 14702039, PMID 17974005